One subsystem of Lactobacillus_SEED_model (zimmmermann-kogadeeva-group/GEMsembler), a genome-scale metabolic model of Lactiplantibacillus plantarum WCFS1: 10 reactions and 7 genes.
The model file names no subsystems; reactions are grouped by the subsystem or pathway that their identifiers have in BiGG, VMH, KEGG or MetaCyc, so a group may be only a fragment of its pathway.

- ATP + PAN ⇌ ADP + H+ + 4-phosphopantothenate in the cytosol_0. ATP:pantothenate 4'-phosphotransferase (EC 2.7.1.33), encoded by lp_0913 or lp_0913.
- CTP + L-Cysteine + 4-phosphopantothenate → PPi + CMP + 2 H+ + (R)-4'-Phosphopantothenoyl-L-cysteine in the cytosol_0. 4 Phosphopantothenate L cysteine ligase (EC 6.3.2.5), encoded by lp_1614.
- ATP + N-Pantothenoylcysteine ⇌ ADP + H+ + (R)-4'-Phosphopantothenoyl-L-cysteine in the cytosol_0. ATP:pantothenate 4'-phosphotransferase (EC 2.7.1.33), encoded by lp_0913.
- H+ + (R)-4'-Phosphopantothenoyl-L-cysteine → CO2 + Phosphopantetheine in the cytosol_0. N-[(R)-4'-Phosphopantothenoyl]-L-cysteine carboxy-lyase (EC 4.1.1.36), encoded by lp_1614 and lp_1614.
- ATP + Phosphopantetheine ⇌ PPi + Dephospho-CoA in the cytosol_0. ATP:pantetheine-4'-phosphate adenylyltransferase (EC 2.7.7.3), encoded by lp_2133.
- ATP + Dephospho-CoA → ADP + CoA + H+ in the cytosol_0. ATP:dephospho-CoA 3'-phosphotransferase (EC 2.7.1.24), encoded by lp_1510.
- ATP + Pantetheine ⇌ ADP + H+ + Phosphopantetheine in the cytosol_0. ATP:pantothenate 4'-phosphotransferase (EC 2.7.1.33, 2.7.1.34), encoded by lp_0913.
- ATP + L-Cysteine + 4-phosphopantothenate → PPi + AMP + 2 H+ + (R)-4'-Phosphopantothenoyl-L-cysteine in the cytosol_0. 4 Phosphopantothenate L cysteine ligase (EC 6.3.2.5, 6.3.2.51), encoded by lp_1614.
- NADP + Pantoate ⇌ NADPH + H+ + 2-Dehydropantoate in the cytosol_0. Pantoate NADP plus 2 oxidoreductase (EC 1.1.1.169), encoded by (lp_2788 or lp_2532) or (lp_2788 or lp_2532).
- H2O + 3-Methyl-2-oxobutanoate + 5-10-Methylenetetrahydrofolate ⇌ Tetrahydrofolate + 2-Dehydropantoate in the cytosol_0. 5 10 Methylenetetrahydrofolate 3 methyl 2 oxobutanoate hydroxymethyltransferase (EC 2.1.2.11), encoded by lp_2720.

Subsystem: Pantothenate and CoA biosynthesis